Amino sugar and nucleotide sugar metabolism in Shigella flexneri serotype X (strain 2002017)
Subsystem of Path2Models BMID000000142334, a genome-scale metabolic model of Shigella flexneri serotype X (strain 2002017). It holds 44 reactions and 41 genes.
The model assigns no subsystems; reactions are grouped by the KEGG pathway of their KEGG reaction, so a group may be only a fragment of its pathway. Arrows are two-way because the pipeline did not curate directions.

1. GDP-L-fucose:NADP+ 4-oxidoreductase (3,5-epimerizing) (MNXR2597_i), EC 1.1.1.271
   H(+) + GDP-4-dehydro-6-deoxy-alpha-D-mannose(2-) + NADPH ⇌ GDP-beta-L-fucose(2-) + NADP(+)  (intracellular)
   Genes: SFxv_2352
   KEGG R05692

2. UDP-N-acetylmuramate:NADP+ oxidoreductase (MNXR55988_i), EC 1.1.1.158
   H(+) + UDP-N-acetyl-3-O-(1-carboxylatovinyl)-alpha-D-glucosamine + NADPH ⇌ NADP(+) + UDP-N-acetyl-alpha-D-muramate  (intracellular)
   Genes: SFxv_4415
   KEGG R03192

3. UDP-N-acetylmuramate:NADP+ oxidoreductase (MNXR56251_i), EC 1.1.1.158
   H(+) + NADH(2-) + UDP-N-acetyl-3-O-(1-carboxylatovinyl)-alpha-D-glucosamine ⇌ UDP-N-acetyl-alpha-D-muramate + NAD(+)  (intracellular)
   Genes: SFxv_4415
   KEGG R03191

4. UDP-N-acetyl-D-mannosamine:NAD+ 1-oxidoreductase (MNXR55975_i), EC 1.1.1.336
   H2O + 2 NAD(+) + UDP-N-acetyl-alpha-D-mannosamine ⇌ 3 H(+) + 2 NADH(2-) + UDP-N-acetyl-alpha-D-mannosaminouronate  (intracellular)
   Genes: SFxv_4207
   KEGG R03317

5. R07658 (MNXR5228_i), EC 1.1.1.305
   NAD(+) + UDP-alpha-D-glucuronate(3-) ⇌ NADH(2-) + CO(2) + UDP-beta-L-threo-pentopyranos-4-ulose(2-)  (intracellular)
   Genes: SFxv_2577
   KEGG R07658

6. R07659 (MNXR32552_i), EC 2.6.1.87
   UDP-4-amino-4-deoxy-beta-L-arabinose + 2-oxoglutarate ⇌ UDP-beta-L-threo-pentopyranos-4-ulose(2-) + L-glutamate  (intracellular)
   Genes: SFxv_2574
   KEGG R07659

7. L-glutamine:D-fructose-6-phosphate isomerase (deaminating) (MNXR37162_i), EC 2.6.1.16
   L-glutamine zwitterion + beta-D-fructofuranose 6-phosphate(2-) ⇌ 2-ammonio-2-deoxy-D-glucopyranose 6-phosphate(1-) + L-glutamate  (intracellular)
   Genes: SFxv_4151 or SFxv_0680 or SFxv_1277
   KEGG R00768

8. D-glucosamine-6-phosphate aminohydrolase (ketol isomerizing) (MNXR37125_i), EC 3.5.99.6
   H2O + 2-ammonio-2-deoxy-D-glucopyranose 6-phosphate(1-) ⇌ NH4(+) + beta-D-fructofuranose 6-phosphate(2-)  (intracellular)
   Genes: SFxv_0680 or SFxv_1277 or SFxv_4151
   KEGG R00765

9. alpha-D-Glucose 6-phosphate ketol-isomerase (MNXR35757_i), EC 5.3.1.9
   beta-D-fructofuranose 6-phosphate(2-) ⇌ alpha-D-glucose 6-phosphate(2-)  (intracellular)
   Genes: SFxv_4557
   KEGG R02740

10. Protein-N(pai)-phosphohistidine:sugar N(pai)-phosphotransferase (MNXR15133_i), EC 2.7.1.69
   2 H(+) + alpha-D-glucose 6-phosphate(2-) + Protein histidine ⇌ D-glucopyranose + Protein N(pi)-phospho-L-histidine  (intracellular)
   Genes: SFxv_1257 or SFxv_1847 or SFxv_2721
   KEGG R02738

11. Protein-N(pai)-phosphohistidine:sugar N(pai)-phosphotransferase (MNXR15097_i), EC 2.7.1.69
   2 H(+) + D-mannopyranose 6-phosphate(2-) + Protein histidine ⇌ D-mannopyranose + Protein N(pi)-phospho-L-histidine  (intracellular)
   Genes: SFxv_1596 or SFxv_1597 or SFxv_1598
   KEGG R02630

12. Protein-N(pai)-phosphohistidine:sugar N(pai)-phosphotransferase (MNXR18215_i), EC 2.7.1.69
   2 H(+) + N-acetyl-beta-muramate 6-phosphate + Protein histidine ⇌ N-acetylmuramate + Protein N(pi)-phospho-L-histidine  (intracellular)
   Genes: SFxv_2721 or SFxv_2734
   KEGG R08559

13. Protein-N(pai)-phosphohistidine:sugar N(pai)-phosphotransferase (MNXR15961_i), EC 2.7.1.69
   2 H(+) + N-acetyl-D-glucosamine 6-phosphate + Protein histidine ⇌ N-acetyl-D-glucosamine + Protein N(pi)-phospho-L-histidine  (intracellular)
   Genes: SFxv_0679
   KEGG R05199

14. chitobiose N-acetylglucosaminohydrolase (MNXR5635_i), EC 3.2.1.52
   N,N'-diacetylchitobiose + H2O ⇌ 2 N-acetyl-D-glucosamine  (intracellular)
   Genes: SFxv_1264
   KEGG R00022, R06141

15. ATP:D-mannose 6-phosphotransferase (MNXR2949_i), EC 2.7.1.1, 2.7.1.7
   H(+) + D-mannopyranose 6-phosphate(2-) + ADP ⇌ D-mannopyranose + ATP  (intracellular)
   Genes: SFxv_1596 or SFxv_1597 or SFxv_1598
   KEGG R01326

16. alpha-D-Glucose 1-phosphate 1,6-phosphomutase (MNXR34277_i), EC 5.4.2.10, 5.4.2.2, 5.4.2.5, 5.4.2.6, 5.4.2.8
   alpha-D-glucose 6-phosphate(2-) ⇌ alpha-D-glucose 1-phosphate(2-)  (intracellular)
   Genes: SFxv_0667
   KEGG R00959

17. UTP:alpha-D-glucose-1-phosphate uridylyltransferase (MNXR37123_i), EC 2.7.7.9
   H(+) + diphosphate(3-) + UDP-D-glucose(2-) ⇌ H(+) + UTP (3-) + alpha-D-glucose 1-phosphate(2-)  (intracellular)
   Genes: SFxv_1409 or SFxv_2341
   KEGG R00289

18. UDP-glucose:alpha-D-galactose-1-phosphate uridylyltransferase (MNXR56013_i), EC 2.7.7.12
   alpha-D-galactose 1-phosphate(2-) + UDP-D-glucose(2-) ⇌ alpha-D-glucose 1-phosphate(2-) + UDP-alpha-D-galactose  (intracellular)
   Genes: SFxv_0602
   KEGG R00955

19. ATP:alpha-D-glucose-1-phosphate adenylyltransferase (MNXR33815_i), EC 2.7.7.27
   H(+) + ATP + alpha-D-glucose 1-phosphate(2-) ⇌ diphosphate(3-) + ADP-D-glucose  (intracellular)
   Genes: SFxv_3770
   KEGG R00948

20. GTP:alpha-D-mannose-1-phosphate guanylyltransferase (MNXR3412_i), EC 2.7.7.13
   H(+) + GTP + alpha-D-mannose 1-phosphate(2-) ⇌ diphosphate(3-) + GDP-alpha-D-mannose  (intracellular)
   Genes: SFxv_2349
   KEGG R00885

21. GDP-mannose 4,6-hydro-lyase (GDP-4-dehydro-6-deoxy-D-mannose-forming) (MNXR2783_i), EC 4.2.1.47
   H2O + GDP-4-dehydro-6-deoxy-alpha-D-mannose(2-) ⇌ GDP-alpha-D-mannose  (intracellular)
   Genes: SFxv_2353
   KEGG R00888

22. GDP:D-mannose-1-phosphate guanylyltransferase (MNXR55693_i), EC 2.7.7.22
   H(+) + GDP-alpha-D-mannose + phosphate ⇌ H(+) + GDP(2-) + alpha-D-mannose 1-phosphate(2-)  (intracellular)
   Genes: SFxv_2349
   KEGG R00883

23. D-mannose 6-phosphate 1,6-phosphomutase (MNXR4351_i), EC 5.4.2.8
   alpha-D-mannose 1-phosphate(2-) ⇌ D-mannopyranose 6-phosphate(2-)  (intracellular)
   Genes: SFxv_2347
   KEGG R01818

24. D-mannose-6-phosphate aldose-ketose-isomerase (MNXR35641_i), EC 5.3.1.8
   beta-D-fructofuranose 6-phosphate(2-) ⇌ D-mannopyranose 6-phosphate(2-)  (intracellular)
   Genes: SFxv_1833
   KEGG R00772, R01819

25. UTP:N-acetyl-alpha-D-glucosamine-1-phosphate uridylyltransferase (MNXR5200_i), EC 2.7.7.23
   H(+) + diphosphate(3-) + UDP-N-acetyl-alpha-D-glucosamine(2-) ⇌ H(+) + UTP (3-) + N-acetyl-alpha-D-glucosamine 1-phosphate(2-)  (intracellular)
   Genes: SFxv_4152
   KEGG R00416

26. Acetyl-CoA:D-glucosamine-1-phosphate N-acetyltransferase (MNXR2417_i), EC 2.3.1.157
   H(+) + CoA + N-acetyl-alpha-D-glucosamine 1-phosphate(2-) ⇌ acetyl-CoA(4-) + alpha-D-glucosamine 1-phosphate(1-)  (intracellular)
   Genes: SFxv_4152
   KEGG R05332

27. acetyl-CoA:D-glucosamine-6-phosphate N-acetyltransferase (MNXR375_i), EC 2.3.1.4
   H(+) + CoA + N-acetyl-D-glucosamine 6-phosphate ⇌ acetyl-CoA(4-) + 2-ammonio-2-deoxy-D-glucopyranose 6-phosphate(1-)  (intracellular)
   Genes: SFxv_0681
   KEGG R02058

28. N-Acetyl-D-glucosamine-6-phosphate amidohydrolase (MNXR542_i), EC 3.5.1.25
   H2O + N-acetyl-D-glucosamine 6-phosphate ⇌ acetate + 2-ammonio-2-deoxy-D-glucopyranose 6-phosphate(1-)  (intracellular)
   Genes: SFxv_0681
   KEGG R02059

29. D-Glucosamine 1-phosphate 1,6-phosphomutase (MNXR4183_i), EC 5.4.2.10, 5.4.2.2
   alpha-D-glucosamine 1-phosphate(1-) ⇌ 2-ammonio-2-deoxy-D-glucopyranose 6-phosphate(1-)  (intracellular)
   Genes: SFxv_3529
   KEGG R02060

30. UTP:alpha-D-galactose-1-phosphate uridylyltransferase (MNXR55540_i), EC 2.7.7.10
   H(+) + diphosphate(3-) + UDP-alpha-D-galactose ⇌ H(+) + UTP (3-) + alpha-D-galactose 1-phosphate(2-)  (intracellular)
   Genes: SFxv_0602
   KEGG R00502

31. ATP:D-galactose 1-phosphotransferase (MNXR32659_i), EC 2.7.1.6
   H(+) + alpha-D-galactose 1-phosphate(2-) + ADP ⇌ ATP + D-galactopyranose  (intracellular)
   Genes: SFxv_0603
   KEGG R01092

32. UDP-glucose 4-epimerase (MNXR55998_i), EC 5.1.3.2
   UDP-D-glucose(2-) ⇌ UDP-alpha-D-galactose  (intracellular)
   Genes: SFxv_0601
   KEGG R00291

33. ATP:alpha-D-glucose 6-phosphotransferase (MNXR14890_i), EC 2.7.1.1, 2.7.1.2
   H(+) + alpha-D-glucose 6-phosphate(2-) + ADP ⇌ ATP + alpha-D-glucose  (intracellular)
   Genes: SFxv_2701
   KEGG R01786

34. Polyphosphate:D-glucose 6-phosphotransferase (MNXR14977_i), EC 2.7.1.63
   an oligophosphate + alpha-D-glucose ⇌ an oligophosphate + alpha-D-glucose 6-phosphate(2-)  (intracellular)
   Genes: SFxv_2701
   KEGG R02189

35. ATP:D-fructose 6-phosphotransferase (MNXR35952_i), EC 2.7.1.1, 2.7.1.4
   H(+) + ADP + beta-D-fructofuranose 6-phosphate(2-) ⇌ beta-D-fructofuranose + ATP  (intracellular)
   Genes: SFxv_0370
   KEGG R00760, R00867

36. UDP-N-acetyl-D-glucosamine 2-epimerase (MNXR55977_i), EC 3.2.1.-, 3.2.1.183, 5.1.3.14
   H2O + UDP-N-acetyl-alpha-D-glucosamine(2-) ⇌ H(+) + UDP + N-acetyl-alpha-D-mannosamine  (intracellular)
   Genes: SFxv_4206
   KEGG R00414

37. ATP:N-acyl-D-mannosamine 6-phosphotransferase (MNXR55039_i), EC 2.7.1.59, 2.7.1.60
   H(+) + N-acetyl-D-mannosamine-6-phosphate + ADP ⇌ ATP + N-acetyl-alpha-D-mannosamine  (intracellular)
   Genes: SFxv_3570
   KEGG R02705

38. D-Mannitol:NAD+ 2-oxidoreductase (MNXR54958_i), EC 4.1.3.3
   pyruvate + N-acetyl-alpha-D-mannosamine ⇌ N-acetylneuraminate  (intracellular)
   Genes: SFxv_3573
   KEGG R01811

39. R07660 (MNXR5267_i), EC 2.1.2.13
   H(+) + UDP-4-deoxy-4-formamido-beta-L-arabinose + (6S)-5,6,7,8-tetrahydrofolate ⇌ UDP-4-amino-4-deoxy-beta-L-arabinose + 10-formyltetrahydrofolate(2-)  (intracellular)
   Genes: SFxv_2577
   KEGG R07660

40. UDP-4-deoxy-4-formamido-L-arabinose:undecaprenyl-phosphate 4-deoxy-4-formamido-L-arabinosyltransferase (MNXR57352_i), EC 2.4.2.-, 2.7.8.30, 2.7.8.-
   UDP-4-deoxy-4-formamido-beta-L-arabinose + ditrans,octacis-undecaprenyl phosphate ⇌ 4-deoxy-4-formamido-alpha-L-arabinopyranosyl di-trans,octa-cis-undecaprenyl phosphate + UDP  (intracellular)
   Genes: SFxv_2575
   KEGG R07661

41. UDP-N-acetyl-D-glucosamine 2-epimerase (MNXR55976_i), EC 5.1.3.14
   UDP-N-acetyl-alpha-D-glucosamine(2-) ⇌ UDP-N-acetyl-alpha-D-mannosamine  (intracellular)
   Genes: SFxv_4206
   KEGG R00420

42. Phosphoenolpyruvate:UDP-N-acetyl-D-glucosamine 1-carboxyvinyl-transferase (MNXR55980_i), EC 2.5.1.7
   UDP-N-acetyl-alpha-D-glucosamine(2-) + phosphoenolpyruvate ⇌ UDP-N-acetyl-3-O-(1-carboxylatovinyl)-alpha-D-glucosamine + phosphate  (intracellular)
   Genes: SFxv_3542
   KEGG R00660

43. N-Acetyl-D-glucosamine 6-phosphate 2-epimerase (MNXR55038_i), EC 5.1.3.9
   N-acetyl-D-glucosamine 6-phosphate ⇌ N-acetyl-D-mannosamine-6-phosphate  (intracellular)
   Genes: SFxv_3571
   KEGG R02087

44. N-acetylmuramate 6-phosphate hydro-lyase (N-acetyl-D-glucosamine 6-phosphate forming) (MNXR393_i), EC 4.2.1.126
   (R)-lactate + N-acetyl-D-glucosamine 6-phosphate ⇌ N-acetyl-beta-muramate 6-phosphate + H2O  (intracellular)
   Genes: SFxv_2732
   KEGG R08555